One subsystem of yl_perox_manipulated (erik40021/Modeling_iGEM), a genome-scale metabolic model of an organism or community that the file does not name: 3 reactions.

1. decanoate hydroxylase
   H + Nicotinamide adenine dinucleotide phosphate reduced + O2 + Decanoate n C100 -> H2O + NADP+ + omega-hydroxy-decanoate  (cytoplasm)

2. Fatty alcohol oxidase (decanoate)
   O2 + omega-hydroxy-decanoate -> Hydrogen_peroxide + omega-oxo-decanoate  (cytoplasm)

3. Aldehyde dehydrogenase (hydroxy-decanoate)
   H2O + NAD+ + omega-oxo-decanoate -> H + Nicotinamide adenine dinucleotide reduced + Decanedioate  (cytoplasm)

Subsystem: Dicarboxylic acid biosynthesis (C10DCA)